Vitamin B6 metabolism in Streptococcus pyogenes A20
Subsystem of 1235829.3 (emmamglass/PATHGENN), a genome-scale metabolic model of Streptococcus pyogenes A20. It holds 5 reactions and 3 genes.
The model file names no subsystems; reactions are grouped by the subsystem or pathway that their identifiers have in BiGG, VMH, KEGG or MetaCyc, so a group may be only a fragment of its pathway.
Identifiers like rhj:HZY79_12550 are KEGG genes, often of other species, which seem to stand in for this genome's matching genes.

reaction | equation | compartment | EC | gene rule | PMID
rxn03951_c: NAD-dependent threonine 4-phosphate dehydrogenase | 4-(Phosphonooxy)-threonine + NAD <-> 2-Amino-3-oxo-4-phosphonooxybutyrate + NADH + H+ | cytosol | 1.1.1.262 | rhj:HZY79_12550 | -
rxn05116_c: rxn05116 | H+ + 2-Amino-3-oxo-4-phosphonooxybutyrate -> 3-Amino-2-oxopropyl phosphate + CO2 | cytosol | - | rhj:HZY79_12550 | -
rxn38691_c: Rxnbwi-11.D | Pyridoxal + ATP <-> Pyridoxal phosphate + ADP + H+ | cytosol | 2.7.1.35 | spy:SPy_1900 or spy:SPy_1209 | -
rxn38692_c: 2.7.1.35 (Plastidal) | Pyridoxol + ATP <-> Pyridoxine phosphate + ADP + H+ | cytosol | 2.7.1.-, 2.7.1.35 | spy:SPy_1900 or spy:SPy_1209 | -
rxn38694_c: 2.7.1.35 (Plastidal) | PM + ATP <-> Pyridoxamine phosphate + ADP + H+ | cytosol | 2.7.1.35 | spy:SPy_1900 or spy:SPy_1209 | -

Genes: rhj:HZY79_12550, spy:SPy_1900, spy:SPy_1209